Novobiocin biosynthesis in Ralstonia pickettii (strain 12D)
Subsystem of Path2Models BMID000000141290, a genome-scale metabolic model of Ralstonia pickettii (strain 12D). It holds 2 reactions and 8 genes.
The model assigns no subsystems; reactions are grouped by the KEGG pathway of their KEGG reaction, so a group may be only a fragment of its pathway. Arrows are two-way because the pipeline did not curate directions.

1. L-tyrosine:2-oxoglutarate aminotransferase, EC 2.6.1.1, 2.6.1.5, 2.6.1.57, 2.6.1.9
   2-oxoglutarate + L-tyrosine zwitterion ⇌ 3-(4-hydroxyphenyl)pyruvate + L-glutamate  (intracellular)
   Genes: Rpic12D_0846 or Rpic12D_2881 or Rpic12D_3021 or Rpic12D_0940 or MetaCyc_GH9Y_948_MONOMER or MetaCyc_GH9Y_1284_MONOMER

2. Prephenate:NAD+ oxidoreductase(decarboxylating), EC 1.3.1.12, 1.3.1.43, 1.3.1.52
   prephenate + NAD(+) ⇌ NADH(2-) + CO(2) + 3-(4-hydroxyphenyl)pyruvate  (intracellular)
   Genes: Rpic12D_0847 or MetaCyc_GH9Y_854_MONOMER